Lysine biosynthesis in Oxynema acuminatum PCC 6304
Subsystem of KBase model GCF_000317105.1, a genome-scale metabolic model of Oxynema acuminatum PCC 6304. It holds 7 reactions and 4 genes.
The model file names no subsystems; reactions are grouped by the subsystem or pathway that their identifiers have in BiGG, VMH, KEGG or MetaCyc, so a group may be only a fragment of its pathway.

- LL-2,6-Diaminopimelate <-> meso-2,6-Diaminopimelate in the cytosol. LL-2,6-Diaminoheptanedioate 2-epimerase (EC 5.1.1.7), encoded by OSCIL6304_RS06305.
- ATP + meso-2,6-Diaminopimelate + UDP-N-acetylmuramoyl-L-alanyl-D-glutamate -> ADP + Phosphate + H+ + UDP-N-acetylmuramoyl-L-alanyl-D-gamma-glutamyl-meso-2-6-diaminopimelate in the cytosol. UDP-N-acetylmuramoyl-L-alanyl-D-glutamate:(L)-meso-2,6-diaminoheptanedioate gamma-ligase (ADP-forming) (EC 6.3.2.13), encoded by OSCIL6304_RS18210.
- ATP + Ala-Ala + UDP-N-acetylmuramoyl-L-alanyl-D-gamma-glutamyl-meso-2-6-diaminopimelate -> ADP + Phosphate + H+ + UDP-N-acetylmuramoyl-L-alanyl-D-glutamyl-6-carboxy-L-lysyl-D-alanyl- D-alanine in the cytosol. UDP-N-acetylmuramoyl-L-alanyl-D-glutamyl-meso-2,6-diaminoheptanedioate:D-alanyl-D-alanine ligase(ADP-forming) (EC 6.3.2.10, 6.3.2.15), no gene assigned.
- H+ + meso-2,6-Diaminopimelate -> CO2 + L-Lysine in the cytosol. meso-2,6-diaminoheptanedioate carboxy-lyase (L-lysine-forming) (EC 4.1.1.20), encoded by OSCIL6304_RS25105.
- L-2-Amino-6-oxopimelate -> H2O + H+ + tetrahydrodipicolinate in the cytosol. rxn03012 (EC 3.5.99.-), no gene assigned.
- 2-Oxoglutarate + LL-2,6-Diaminopimelate <-> H2O + L-Glutamate + H+ + tetrahydrodipicolinate in the cytosol. LL-2,6-diaminoheptanedioate:2-oxoglutarate aminotransferase (EC 2.6.1.83), encoded by OSCIL6304_RS15645.
- NADPH + H+ + Dihydrodipicolinate -> NADP + tetrahydrodipicolinate in the cytosol. 2,3,4,5-Tetrahydrodipicolinate:NADP+ oxidoreductase (EC 1.3.1.26), no gene assigned.

Genes: OSCIL6304_RS06305, OSCIL6304_RS18210, OSCIL6304_RS25105, OSCIL6304_RS15645